Keratan sulfate degradation in Homo sapiens
Subsystem of blankName (saracardoso/Metabolic_Models), a genome-scale metabolic model of Homo sapiens. It holds 76 reactions and 13 genes.

reaction | equation | compartment | EC | gene rule | PMID
MAR07373 | H2O + keratan sulfate I → 6-deoxy-L-galactose + keratan sulfate I, degradation product 1 | extracellular | 3.2.1.51 | FUCA2 or FUCA1 | -
MAR07375 | H2O + keratan sulfate I → 6-deoxy-L-galactose + keratan sulfate I, degradation product 1 | lysosome | 3.2.1.51 | FUCA2 or FUCA1 | -
MAR07376 | H2O + keratan sulfate I, degradation product 1 → [protein]-L-asparagine + keratan sulfate I, degradation product 2 | lysosome | 3.5.1.26 | AGA | -
MAR07377 | H2O + keratan sulfate I, degradation product 2 → keratan sulfate I, degradation product 3 + N-acetylglucosamine | lysosome | 3.2.1.96 | ENGASE | -
MAR07378 | H2O + keratan sulfate I, degradation product 3 → keratan sulfate I, degradation product 4 + N-acetylneuraminate | lysosome | 3.1.6.4, 3.2.1.18, 3.2.1.23, 3.4.16.5 | CTSA and GALNS and GLB1 and NEU1 | -
MAR07379 | H2O + keratan sulfate I, degradation product 4 → H+ + keratan sulfate I, degradation product 5 + sulfate | lysosome | 3.1.6.4, 3.2.1.18, 3.2.1.23, 3.4.16.5 | CTSA and GALNS and GLB1 and NEU1 | -
MAR07380 | 2 H2O + keratan sulfate I, degradation product 5 → 2 galactose + keratan sulfate I, degradation product 6 | lysosome | 3.1.6.4, 3.2.1.18, 3.2.1.23, 3.4.16.5 | CTSA and GALNS and GLB1 and NEU1 | -
MAR07381 | H2O + keratan sulfate I, degradation product 6 → H+ + keratan sulfate I, degradation product 7 + sulfate | lysosome | 3.1.6.14 | GNS | -
MAR07383 | 2 H2O + keratan sulfate I, degradation product 7 → keratan sulfate I, degradation product 8 + 2 N-acetylglucosamine | lysosome | 3.2.1.52 | HEXB or HEXD or HEXA | -
MAR07384 | H2O + keratan sulfate I, degradation product 8 → galactose + keratan sulfate I, degradation product 9 | lysosome | 3.1.6.4, 3.2.1.18, 3.2.1.23, 3.4.16.5 | CTSA and GALNS and GLB1 and NEU1 | -
MAR07385 | H2O + keratan sulfate I, degradation product 9 → H+ + keratan sulfate I, degradation product 10 + sulfate | lysosome | 3.1.6.14 | GNS | -
MAR07386 | H2O + keratan sulfate I, degradation product 10 → keratan sulfate I, degradation product 11 + N-acetylglucosamine | lysosome | 3.2.1.52 | HEXB or HEXD or HEXA | -
MAR07388 | H2O + keratan sulfate I, degradation product 11 → galactose + keratan sulfate I, degradation product 12 | lysosome | 3.1.6.4, 3.2.1.18, 3.2.1.23, 3.4.16.5 | CTSA and GALNS and GLB1 and NEU1 | -
MAR07389 | H2O + keratan sulfate I, degradation product 12 → H+ + keratan sulfate I, degradation product 13 + sulfate | lysosome | 3.1.6.14 | GNS | -
MAR07390 | H2O + keratan sulfate I, degradation product 13 → keratan sulfate I, degradation product 14 + N-acetylglucosamine | lysosome | 3.2.1.52 | HEXB or HEXD or HEXA | -
MAR07392 | H2O + keratan sulfate I, degradation product 14 → galactose + keratan sulfate I, degradation product 15 | lysosome | 3.1.6.4, 3.2.1.18, 3.2.1.23, 3.4.16.5 | CTSA and GALNS and GLB1 and NEU1 | -
MAR07393 | H2O + keratan sulfate I, degradation product 15 → H+ + keratan sulfate I, degradation product 16 + sulfate | lysosome | 3.1.6.14 | GNS | -
MAR07394 | H2O + keratan sulfate I, degradation product 16 → keratan sulfate I, degradation product 17 + N-acetylglucosamine | lysosome | 3.2.1.52 | HEXB or HEXD or HEXA | -
MAR07396 | H2O + keratan sulfate I, degradation product 17 → galactose + keratan sulfate I, degradation product 18 | lysosome | 3.1.6.4, 3.2.1.18, 3.2.1.23, 3.4.16.5 | CTSA and GALNS and GLB1 and NEU1 | -
MAR07397 | H2O + keratan sulfate I, degradation product 18 → H+ + keratan sulfate I, degradation product 19 + sulfate | lysosome | 3.1.6.14 | GNS | -
MAR07399 | H2O + keratan sulfate I, degradation product 19 → keratan sulfate I, degradation product 20 + N-acetylglucosamine | lysosome | 3.2.1.52 | HEXB or HEXD or HEXA | -
MAR07400 | H2O + keratan sulfate I, degradation product 20 → galactose + keratan sulfate I, degradation product 21 | lysosome | 3.1.6.4, 3.2.1.18, 3.2.1.23, 3.4.16.5 | CTSA and GALNS and GLB1 and NEU1 | -
MAR07401 | H2O + keratan sulfate I, degradation product 21 → H+ + keratan sulfate I, degradation product 22 + sulfate | lysosome | 3.1.6.14 | GNS | -
MAR07402 | H2O + keratan sulfate I, degradation product 22 → keratan sulfate I, degradation product 23 + N-acetylglucosamine | lysosome | 3.2.1.52 | HEXB or HEXD or HEXA | -
MAR07404 | H2O + keratan sulfate I, degradation product 23 → galactose + keratan sulfate I, degradation product 24 | lysosome | 3.1.6.4, 3.2.1.18, 3.2.1.23, 3.4.16.5 | CTSA and GALNS and GLB1 and NEU1 | -
MAR07405 | H2O + keratan sulfate I, degradation product 24 → H+ + keratan sulfate I, degradation product 25 + sulfate | lysosome | 3.1.6.14 | GNS | -
MAR07406 | H2O + keratan sulfate I, degradation product 25 → keratan sulfate I, degradation product 26 + N-acetylglucosamine | lysosome | 3.2.1.52 | HEXB or HEXD or HEXA | -
MAR07408 | H2O + keratan sulfate I, degradation product 26 → galactose + keratan sulfate I, degradation product 27 | lysosome | 3.1.6.4, 3.2.1.18, 3.2.1.23, 3.4.16.5 | CTSA and GALNS and GLB1 and NEU1 | -
MAR07409 | H2O + keratan sulfate I, degradation product 27 → H+ + keratan sulfate I, degradation product 28 + sulfate | lysosome | 3.1.6.14 | GNS | -
MAR07410 | H2O + keratan sulfate I, degradation product 28 → keratan sulfate I, degradation product 29 + N-acetylglucosamine | lysosome | 3.2.1.52 | HEXB or HEXD or HEXA | -
MAR07412 | H2O + keratan sulfate I, degradation product 29 → galactose + keratan sulfate I, degradation product 30 | lysosome | 3.1.6.4, 3.2.1.18, 3.2.1.23, 3.4.16.5 | CTSA and GALNS and GLB1 and NEU1 | -
MAR07413 | H2O + keratan sulfate I, degradation product 30 → H+ + keratan sulfate I, degradation product 31 + sulfate | lysosome | 3.1.6.14 | GNS | -
MAR07414 | H2O + keratan sulfate I, degradation product 31 → keratan sulfate I, degradation product 32 + N-acetylglucosamine | lysosome | 3.2.1.52 | HEXB or HEXD or HEXA | -
MAR07416 | H2O + keratan sulfate I, degradation product 32 → galactose + keratan sulfate I, degradation product 33 | lysosome | 3.1.6.4, 3.2.1.18, 3.2.1.23, 3.4.16.5 | CTSA and GALNS and GLB1 and NEU1 | -
MAR07417 | H2O + keratan sulfate I, degradation product 33 → H+ + keratan sulfate I, degradation product 34 + sulfate | lysosome | 3.1.6.14 | GNS | -
MAR07419 | H2O + keratan sulfate I, degradation product 34 → keratan sulfate I, degradation product 35 + N-acetylglucosamine | lysosome | 3.2.1.52 | HEXB or HEXD or HEXA | -
MAR07420 | H2O + keratan sulfate I, degradation product 35 → galactose + keratan sulfate I, degradation product 36 | lysosome | 3.1.6.4, 3.2.1.18, 3.2.1.23, 3.4.16.5 | CTSA and GALNS and GLB1 and NEU1 | -
MAR07421 | H2O + keratan sulfate I, degradation product 36 → H+ + keratan sulfate I, degradation product 37 + sulfate | lysosome | 3.1.6.14 | GNS | -
MAR07422 | H2O + keratan sulfate I, degradation product 37 → keratan sulfate I, degradation product 38 + N-acetylglucosamine | lysosome | 3.2.1.52 | HEXB or HEXD or HEXA | -
MAR07424 | H2O + keratan sulfate I, degradation product 38 → galactose + keratan sulfate I, degradation product 39 | lysosome | 3.1.6.4, 3.2.1.18, 3.2.1.23, 3.4.16.5 | CTSA and GALNS and GLB1 and NEU1 | -
MAR07425 | H2O + keratan sulfate I, degradation product 39 → keratan sulfate I, degradation product 40 + N-acetylglucosamine | lysosome | 3.2.1.52 | HEXB or HEXD or HEXA | -
MAR07426 | H2O + keratan sulfate I, degradation product 40 → galactose + keratan sulfate I, degradation product 41 | lysosome | 3.1.6.4, 3.2.1.18, 3.2.1.23, 3.4.16.5 | CTSA and GALNS and GLB1 and NEU1 | -
MAR07427 | H2O + keratan sulfate I, degradation product 41 → (alpha-D-mannosyl)2-beta-D-mannosyl-N-acetylglucosamine + N-acetylglucosamine | lysosome | 3.2.1.52 | HEXB or HEXD or HEXA | -
MAR07423 | 2 H2O + keratan sulfate I, degradation product 36 → H+ + keratan sulfate I, degradation product 38 + N-acetylglucosamine + sulfate | lysosome | 3.2.1.52 | HEXB or HEXD or HEXA | -
MAR07418 | 2 H2O + keratan sulfate I, degradation product 33 → H+ + keratan sulfate I, degradation product 35 + N-acetylglucosamine + sulfate | lysosome | 3.2.1.52 | HEXB or HEXD or HEXA | -
MAR07415 | 2 H2O + keratan sulfate I, degradation product 30 → H+ + keratan sulfate I, degradation product 32 + N-acetylglucosamine + sulfate | lysosome | 3.2.1.52 | HEXB or HEXD or HEXA | -
MAR07411 | 2 H2O + keratan sulfate I, degradation product 27 → H+ + keratan sulfate I, degradation product 29 + N-acetylglucosamine + sulfate | lysosome | 3.2.1.52 | HEXB or HEXD or HEXA | -
MAR07407 | 2 H2O + keratan sulfate I, degradation product 24 → H+ + keratan sulfate I, degradation product 26 + N-acetylglucosamine + sulfate | lysosome | 3.2.1.52 | HEXB or HEXD or HEXA | -
MAR07403 | 2 H2O + keratan sulfate I, degradation product 21 → H+ + keratan sulfate I, degradation product 23 + N-acetylglucosamine + sulfate | lysosome | 3.2.1.52 | HEXB or HEXD or HEXA | -
MAR07398 | 2 H2O + keratan sulfate I, degradation product 18 → H+ + keratan sulfate I, degradation product 20 + N-acetylglucosamine + sulfate | lysosome | 3.2.1.52 | HEXB or HEXD or HEXA | -
MAR07395 | 2 H2O + keratan sulfate I, degradation product 15 → H+ + keratan sulfate I, degradation product 17 + N-acetylglucosamine + sulfate | lysosome | 3.2.1.52 | HEXB or HEXD or HEXA | -
MAR07391 | 2 H2O + keratan sulfate I, degradation product 12 → H+ + keratan sulfate I, degradation product 14 + N-acetylglucosamine + sulfate | lysosome | 3.2.1.52 | HEXB or HEXD or HEXA | -
MAR07387 | 2 H2O + keratan sulfate I, degradation product 9 → H+ + keratan sulfate I, degradation product 11 + N-acetylglucosamine + sulfate | lysosome | 3.2.1.52 | HEXB or HEXD or HEXA | -
MAR07382 | 3 H2O + keratan sulfate I, degradation product 6 → H+ + keratan sulfate I, degradation product 8 + 2 N-acetylglucosamine + sulfate | lysosome | 3.2.1.52 | HEXB or HEXD or HEXA | -
MAR07455 | H2O + keratan sulfate II (core 2-linked) → keratan sulfate II (core 2-linked), degradation product 1 + N-acetylneuraminate | lysosome | 3.1.6.4, 3.2.1.18, 3.2.1.23, 3.4.16.5 | CTSA and GALNS and GLB1 and NEU1 | -
MAR07456 | H2O + keratan sulfate II (core 2-linked), degradation product 1 → H+ + keratan sulfate II (core 2-linked), degradation product 2 + sulfate | lysosome | 3.1.6.4, 3.2.1.18, 3.2.1.23, 3.4.16.5 | CTSA and GALNS and GLB1 and NEU1 | -
MAR07457 | 2 H2O + keratan sulfate II (core 2-linked), degradation product 2 → 2 galactose + keratan sulfate II (core 2-linked), degradation product 3 | lysosome | 3.1.6.4, 3.2.1.18, 3.2.1.23, 3.4.16.5 | CTSA and GALNS and GLB1 and NEU1 | -
MAR07458 | H2O + keratan sulfate II (core 2-linked), degradation product 3 → H+ + keratan sulfate II (core 2-linked), degradation product 4 + sulfate | lysosome | 3.1.6.14 | GNS | -
MAR07460 | H2O + keratan sulfate II (core 2-linked), degradation product 4 → keratan sulfate II (core 2-linked), degradation product 5 + N-acetylglucosamine | lysosome | 3.2.1.52 | HEXB or HEXD or HEXA | -
MAR07461 | H2O + keratan sulfate II (core 2-linked), degradation product 5 → galactose + keratan sulfate II (core 2-linked), degradation product 6 | lysosome | 3.1.6.4, 3.2.1.18, 3.2.1.23, 3.4.16.5 | CTSA and GALNS and GLB1 and NEU1 | -
MAR07462 | 2 H2O + keratan sulfate II (core 2-linked), degradation product 6 → H+ + keratan sulfate II (core 2-linked), degradation product 8 + N-acetylglucosamine + sulfate | lysosome | 3.2.1.52 | HEXB or HEXD or HEXA | -
MAR07465 | H2O + keratan sulfate II (core 2-linked), degradation product 8 → galactose + keratan sulfate II (core 2-linked), degradation product 9 | lysosome | 3.1.6.4, 3.2.1.18, 3.2.1.23, 3.4.16.5 | CTSA and GALNS and GLB1 and NEU1 | -
MAR07466 | H2O + keratan sulfate II (core 2-linked), degradation product 9 → F1alpha + N-acetylglucosamine | lysosome | 3.2.1.52 | HEXB or HEXD or HEXA | -
MAR07467 | F1alpha + H2O → core 6 + galactose | lysosome | 3.1.6.4, 3.2.1.18, 3.2.1.23, 3.4.16.5 | CTSA and GALNS and GLB1 and NEU1 | -
MAR07468 | core 6 + H2O → N-acetylglucosamine + Tn-antigen | lysosome | - | - | -
MAR07469 | H+ + Tn-antigen + UDP → [protein]-L-serine + UDP-N-acetyl-D-galactosamine | lysosome | 3.2.1.49 | NAGA | -
N-Acetylgalactosaminidase, Alpha- | H+ + Tn-antigen + UDP → UDP-N-acetyl-D-galactosamine + Protein-Linked Serine Or Threonine Residue (O-Glycosylation Site) | lysosome | 3.2.1.49 | NAGA | 2174888, 2551294
MAR07463 | H2O + keratan sulfate II (core 2-linked), degradation product 6 → H+ + keratan sulfate II (core 2-linked), degradation product 7 + sulfate | lysosome | 3.1.6.14 | GNS | -
MAR07464 | H2O + keratan sulfate II (core 2-linked), degradation product 7 → keratan sulfate II (core 2-linked), degradation product 8 + N-acetylglucosamine | lysosome | 3.2.1.52 | HEXB or HEXD or HEXA | -
MAR07459 | 2 H2O + keratan sulfate II (core 2-linked), degradation product 3 → H+ + keratan sulfate II (core 2-linked), degradation product 5 + N-acetylglucosamine + sulfate | lysosome | 3.2.1.52 | HEXB or HEXD or HEXA | -
MAR07484 | H2O + keratan sulfate II (core 4-linked) → keratan sulfate II (core 4-linked), degradation product 1 + N-acetylneuraminate | lysosome | 3.1.6.4, 3.2.1.18, 3.2.1.23, 3.4.16.5 | CTSA and GALNS and GLB1 and NEU1 | -
MAR07485 | H2O + keratan sulfate II (core 4-linked), degradation product 1 → H+ + keratan sulfate II (core 4-linked), degradation product 2 + sulfate | lysosome | 3.1.6.4, 3.2.1.18, 3.2.1.23, 3.4.16.5 | CTSA and GALNS and GLB1 and NEU1 | -
MAR07486 | 2 H2O + keratan sulfate II (core 4-linked), degradation product 2 → 2 galactose + keratan sulfate II (core 4-linked), degradation product 3 | lysosome | 3.1.6.4, 3.2.1.18, 3.2.1.23, 3.4.16.5 | CTSA and GALNS and GLB1 and NEU1 | -
MAR07487 | H2O + keratan sulfate II (core 4-linked), degradation product 3 → H+ + keratan sulfate II (core 4-linked), degradation product 4 + sulfate | lysosome | 3.1.6.14 | GNS | -
MAR07489 | 2 H2O + keratan sulfate II (core 4-linked), degradation product 4 → keratan sulfate II (core 2-linked), degradation product 5 + 2 N-acetylglucosamine | lysosome | 3.2.1.52 | HEXB or HEXD or HEXA | -
MAR07488 | 3 H2O + keratan sulfate II (core 4-linked), degradation product 3 → H+ + keratan sulfate II (core 2-linked), degradation product 5 + 2 N-acetylglucosamine + sulfate | lysosome | 3.2.1.52 | HEXB or HEXD or HEXA | -